Metal detoxification in Caenorhabditis elegans
Subsystem of Caenorhabditis_elegans_metabolic_network_model_iCEL1273 (ImNotaGit/MTA), a genome-scale metabolic model of Caenorhabditis elegans. It holds 2 reactions and 1 gene.

- Reduced glutathione <=> Phytochelatin + Glycine in the cytosol. Glutathione:poly(4-glutamyl-cysteinyl)glycine 4-glutamylcysteinyltransferase, encoded by pcs-1.
Boundary reactions, cytosol, leaves the system: Phytochelatin.